The Consensus Genome-Scale Metabolic Model of Yeast (hongzhonglu/digital_cell_course): Biosynthesis of secondary metabolites (part 1 of 4)
Organism: Saccharomyces cerevisiae S288C
605 reactions and 293 genes.

1. 2-dehydropantoate 2-reductase (r_0019), EC 1.1.1.169
   2-dehydropantoate + H+ + NADPH -> (R)-pantoate + NADP(+)  (cytoplasm)
   Genes: PAN5
   KEGG R02472; MetaNetX MNXR97779

2. pantothenate synthase (r_0843), EC 6.3.2.1
   (R)-pantoate + ATP + beta-alanine -> (R)-pantothenate + AMP + diphosphate + H+  (cytoplasm)
   Genes: PAN6
   KEGG R02473; MetaNetX MNXR102345

3. aldehyde dehydrogenase (acetaldehyde, NADP) (r_0173), EC 1.2.1.4
   acetaldehyde + H2O + NADP(+) -> acetate + 2 H+ + NADPH  (cytoplasm)
   Genes: ALD6
   Evidence: PMID 15256563
   KEGG R00711; MetaNetX MNXR95750

4. acetyl-CoA synthetase (r_0112), EC 6.2.1.1
   acetate + ATP + CoA -> acetyl-CoA + AMP + diphosphate  (cytoplasm)
   Genes: ACS1 or ACS2
   Evidence: PMID 8910545
   KEGG R00235; MetaNetX MNXR95413

5. 2-isopropylmalate synthase (r_0024), EC 2.3.3.13
   3-methyl-2-oxobutanoate + acetyl-CoA + H2O -> 2-isopropylmalate + CoA + H+  (cytoplasm)
   Genes: LEU4 or LEU9
   Evidence: PMID 6090272
   KEGG R01213; MetaNetX MNXR100879

6. 2-isopropylmalate hydratase (r_0023), EC 4.2.1.33
   2-isopropylmaleic acid + H2O <-> 2-isopropylmalate  (cytoplasm)
   Genes: LEU1
   Evidence: PMID 3071717
   KEGG R03968; MetaNetX MNXR100826

7. acetyl-CoA C-acetyltransferase (r_0103), EC 2.3.1.9
   2 acetyl-CoA <-> acetoacetyl-CoA + CoA  (cytoplasm)
   Genes: ERG10
   MetaNetX MNXR95194

8. hydroxymethylglutaryl CoA synthase (r_0559), EC 2.3.3.10
   acetoacetyl-CoA + acetyl-CoA + H2O -> 3-hydroxy-3-methylglutaryl-CoA + CoA + H+  (cytoplasm)
   Genes: ERG13
   KEGG R01978; MetaNetX MNXR107257

9. hydroxymethylglutaryl CoA reductase (r_0558), EC 1.1.1.34
   3-hydroxy-3-methylglutaryl-CoA + 2 H+ + 2 NADPH -> (R)-mevalonate + CoA + 2 NADP(+)  (cytoplasm)
   Genes: HMG2 or HMG1
   KEGG R02082; MetaNetX MNXR107304

10. mevalonate kinase (atp) (r_0735), EC 2.7.1.36
   (R)-mevalonate + ATP -> (R)-5-phosphomevalonic acid + ADP + H+  (cytoplasm)
   Genes: ERG12
   KEGG R02245; MetaNetX MNXR101495

11. phosphomevalonate kinase (r_0904), EC 2.7.4.2
   (R)-5-phosphomevalonic acid + ATP -> (R)-5-diphosphomevalonic acid + ADP  (cytoplasm)
   Genes: ERG8
   KEGG R03245; MetaNetX MNXR103043

12. mevalonate pyrophoshate decarboxylase (r_0739), EC 4.1.1.33
   (R)-5-diphosphomevalonic acid + ATP -> ADP + CO2 + isopentenyl diphosphate + phosphate  (cytoplasm)
   Genes: MVD1
   KEGG R01121; MetaNetX MNXR97776

13. dimethylallyltranstransferase (r_0355), EC 2.5.1.1, 2.5.1.10
   isopentenyl diphosphate + prenyl diphosphate(3-) -> diphosphate + geranyl diphosphate  (cytoplasm)
   Genes: ERG20
   KEGG R01658; MetaNetX MNXR97512

14. geranyltranstransferase (r_0462), EC 2.5.1.1, 2.5.1.10
   geranyl diphosphate + isopentenyl diphosphate -> farnesyl diphosphate + diphosphate  (cytoplasm)
   Genes: ERG20
   KEGG R02003; MetaNetX MNXR99634

15. farnesyltranstransferase (r_0373), EC 2.5.1.-, 2.5.1.1, 2.5.1.10, 2.5.1.29
   farnesyl diphosphate + isopentenyl diphosphate -> geranylgeranyl diphosphate + diphosphate  (cytoplasm)
   Genes: BTS1
   Evidence: PMID 7665600
   KEGG R02061; MetaNetX MNXR99650

16. squalene synthase (r_1012), EC 2.5.1.21
   2 farnesyl diphosphate + H+ + NADPH -> 2 diphosphate + NADP(+) + squalene  (cytoplasm)
   Genes: ERG9
   KEGG R06223; MetaNetX MNXR104529

17. aldehyde dehydrogenase (indole-3-acetaldehyde, NADP) (r_0177), EC 1.2.1.4
   H2O + indol-3-ylacetaldehyde + NADP(+) -> 2 H+ + indole-3-acetate + NADPH  (cytoplasm)
   Genes: ALD6
   MetaNetX MNXR95746

18. glucose 6-phosphate dehydrogenase (r_0466), EC 1.1.1.49
   D-glucose 6-phosphate + NADP(+) -> 6-O-phosphono-D-glucono-1,5-lactone + H+ + NADPH  (cytoplasm)
   Genes: ZWF1
   Evidence: PMID 2269430
   KEGG R00835; MetaNetX MNXR99907

19. 6-phosphogluconolactonase (r_0091), EC 3.1.1.31
   6-O-phosphono-D-glucono-1,5-lactone + H2O -> 6-phospho-D-gluconate + H+  (cytoplasm)
   Genes: SOL4 or SOL3
   Evidence: PMID 14454532
   KEGG R02035; MetaNetX MNXR102539

20. phosphogluconate dehydrogenase (r_0889), EC 1.1.1.44
   6-phospho-D-gluconate + NADP(+) -> CO2 + D-ribulose 5-phosphate + NADPH  (cytoplasm)
   Genes: GND2 or GND1
   Evidence: PMID 24626
   KEGG R01528; MetaNetX MNXR100389

21. 3,4-dihydroxy-2-butanone-4-phosphate synthase (r_0038), EC 4.1.99.12
   D-ribulose 5-phosphate -> 2-hydroxy-3-oxobutyl phosphate + formate + H+  (cytoplasm)
   Genes: RIB3
   Evidence: PMID 12595523
   KEGG R07281; MetaNetX MNXR97178

22. riboflavin synthase (r_0967), EC 2.5.1.78
   2-hydroxy-3-oxobutyl phosphate + 5-amino-6-(D-ribitylamino)uracil -> 6,7-dimethyl-8-(1-D-ribityl)lumazine + 2 H2O + phosphate  (cytoplasm)
   Genes: RIB4
   KEGG R04457; MetaNetX MNXR97501

23. riboflavin synthase (r_0968), EC 2.5.1.9
   2 6,7-dimethyl-8-(1-D-ribityl)lumazine -> 5-amino-6-(D-ribitylamino)uracil + riboflavin  (cytoplasm)
   Genes: RIB5
   KEGG R00066; MetaNetX MNXR103430

24. riboflavin kinase (r_0965), EC 2.7.1.26
   ATP + riboflavin -> ADP + FMN + H+  (cytoplasm)
   Genes: FMN1
   KEGG R00549; MetaNetX MNXR103429

25. FMN adenylyltransferase (r_0440), EC 2.7.7.2
   ATP + FMN + H+ -> diphosphate + FAD  (cytoplasm)
   Genes: FAD1
   KEGG R00161; MetaNetX MNXR95501

26. ribose-5-phosphate isomerase (r_0982), EC 5.3.1.6
   D-ribulose 5-phosphate <-> ribose-5-phosphate  (cytoplasm)
   Genes: RKI1
   Evidence: PMID 9763699
   MetaNetX MNXR104084

27. phosphopentomutase (r_0907), EC 5.4.2.2, 5.4.2.7
   alpha-D-ribose 1-phosphate(2-) <-> ribose-5-phosphate  (cytoplasm)
   Genes: PGM1 or PGM2 or PRM15
   MetaNetX MNXR103115

28. phosphoribosylpyrophosphate synthetase (r_0916), EC 2.7.6.1
   ATP + ribose-5-phosphate -> AMP + H+ + PRPP  (cytoplasm)
   Genes: (PRS1 and PRS2) or (PRS1 and PRS3) or (PRS1 and PRS4) or (PRS2 and PRS5) or (PRS4 and PRS5)
   Evidence: PMID 10212224
   MetaNetX MNXR103215

29. anthranilate phosphoribosyltransferase (r_0202), EC 2.4.2.18
   anthranilate + PRPP -> diphosphate + N-(5-phospho-beta-D-ribosyl)anthranilate  (cytoplasm)
   Genes: TRP4
   KEGG R01073; MetaNetX MNXR95842

30. phosphoribosylanthranilate isomerase (r_0913), EC 5.3.1.24
   N-(5-phospho-beta-D-ribosyl)anthranilate -> 1-(2-carboxyphenylamino)-1-deoxy-D-ribulose 5-phosphate  (cytoplasm)
   Genes: TRP1
   Evidence: PMID 348687
   KEGG R03509; MetaNetX MNXR103156

31. indole-3-glycerol-phosphate synthase (r_0566), EC 4.1.1.48, 4.1.3.27
   1-(2-carboxyphenylamino)-1-deoxy-D-ribulose 5-phosphate + H+ -> 1-C-(indol-3-yl)glycerol 3-phosphate + CO2 + H2O  (cytoplasm)
   Genes: TRP3
   Evidence: PMID 6323449
   KEGG R03508; MetaNetX MNXR100814

32. tryptophan synthase (indoleglycerol phosphate) (r_1055), EC 4.2.1.20
   1-C-(indol-3-yl)glycerol 3-phosphate + L-serine -> glyceraldehyde 3-phosphate + H2O + L-tryptophan  (cytoplasm)
   Genes: TRP5
   Evidence: PMID 6342605
   MetaNetX MNXR132685

33. fructose-bisphosphate aldolase (r_0450), EC 4.1.2.13
   D-fructose 1,6-bisphosphate <-> dihydroxyacetone phosphate + glyceraldehyde 3-phosphate  (cytoplasm)
   Genes: FBA1
   Evidence: PMID 8435847
   MetaNetX MNXR124532

34. D-fructose 1-phosphate D-glyceraldehyde-3-phosphate-lyase (r_0322), EC 4.1.2.13
   D-fructose 1-phosphate <-> D-glyceraldehyde + dihydroxyacetone phosphate  (cytoplasm)
   Genes: FBA1
   KEGG R02568; MetaNetX MNXR99460

35. glycerol-3-phosphate dehydrogenase (NAD) (r_0491), EC 1.1.1.8
   dihydroxyacetone phosphate + H+ + NADH -> glycerol 3-phosphate + NAD  (cytoplasm)
   Genes: GPD1 or GPD2
   Evidence: PMID 8196651
   KEGG R00842; MetaNetX MNXR99876

36. sedoheptulose 1,7-bisphosphate D-glyceraldehyde-3-phosphate-lyase (r_0990), EC 4.1.2.13
   sedoheptulose 1,7-bisphosphate <-> D-erythrose 4-phosphate + dihydroxyacetone phosphate  (cytoplasm)
   Genes: FBA1
   KEGG R01829; MetaNetX MNXR99461

37. 3-deoxy-D-arabino-heptulosonate 7-phosphate synthetase (r_0042), EC 2.5.1.54
   D-erythrose 4-phosphate + H2O + phosphoenolpyruvate -> 7-phospho-2-dehydro-3-deoxy-D-arabino-heptonic acid + phosphate  (cytoplasm)
   Genes: ARO4 or ARO3
   Evidence: PMID 2880280
   KEGG R01826; MetaNetX MNXR97218

38. 3-dehydroquinate synthase (r_0040), EC 1.1.1.25, 2.5.1.19, 2.7.1.71, 4.2.1.10, 4.2.3.4
   7-phospho-2-dehydro-3-deoxy-D-arabino-heptonic acid -> 3-dehydroquinate + phosphate  (cytoplasm)
   Genes: ARO1
   Evidence: PMID 6355828
   KEGG R03083; MetaNetX MNXR97447

39. 3-dehydroquinate dehydratase (r_0039), EC 1.1.1.25, 2.5.1.19, 2.7.1.71, 4.2.1.10, 4.2.3.4
   3-dehydroquinate -> 3-dehydroshikimate + H2O  (cytoplasm)
   Genes: ARO1
   KEGG R03084; MetaNetX MNXR97449

40. shikimate dehydrogenase (r_0996), EC 1.1.1.25, 2.5.1.19, 2.7.1.71, 4.2.1.10, 4.2.3.4
   3-dehydroshikimate + H+ + NADPH -> NADP(+) + shikimate  (cytoplasm)
   Genes: ARO1
   Evidence: PMID 6355828
   KEGG R02413; MetaNetX MNXR104378

41. isocitrate dehydrogenase (NADP) (r_0659), EC 1.1.1.42
   isocitrate + NADP(+) <-> 2-oxoglutarate + CO2 + NADPH  (cytoplasm)
   Genes: IDP2
   Evidence: PMID 9175438
   MetaNetX MNXR100781

42. 2-aminoadipate transaminase (r_0018), EC 2.6.1.39, 2.6.1.57, 2.6.1.7
   2-oxoadipic acid + L-glutamate <-> 2-oxoglutarate + L-2-aminoadipate  (cytoplasm)
   Genes: YER152C or ARO8 or BNA3
   Evidence: PMID 10714900, 19342587
   KEGG R01939; MetaNetX MNXR95160

43. aspartate transaminase (r_0216), EC 2.6.1.1
   2-oxoglutarate + L-aspartate <-> L-glutamate + oxaloacetate  (cytoplasm)
   Genes: AAT2
   Evidence: PMID 1859361
   KEGG R00355; MetaNetX MNXR96079

44. glutamate decarboxylase (r_0469), EC 4.1.1.15
   H+ + L-glutamate -> CO2 + gamma-aminobutyrate  (cytoplasm)
   Genes: GAD1
   Evidence: PMID 11031268
   KEGG R00261; MetaNetX MNXR95942

45. glutamyl-tRNA synthetase (r_0479), EC 6.1.1.17
   ATP + L-glutamate + tRNA(Glu) -> AMP + diphosphate + Glu-tRNA(Glu)  (cytoplasm)
   Genes: GUS1
   KEGG R05578; MetaNetX MNXR100295

46. histidinol-phosphate transaminase (r_0538), EC 2.6.1.9
   3-(imidazol-4-yl)-2-oxopropyl dihydrogen phosphate + L-glutamate -> 2-oxoglutarate + L-histidinol phosphate  (cytoplasm)
   Genes: HIS5
   KEGG R03243; MetaNetX MNXR95852

47. glutamate synthase (NADH2) (r_0472), EC 1.4.1.14
   2-oxoglutarate + H+ + L-glutamine + NADH -> 2 L-glutamate + NAD  (cytoplasm)
   Genes: GLT1
   Evidence: PMID 9657994
   KEGG R00093; MetaNetX MNXR100289

48. isoleucine transaminase (r_0663), EC 2.6.1.42
   2-oxoglutarate + L-isoleucine <-> (S)-3-methyl-2-oxopentanoate + L-glutamate  (cytoplasm)
   Genes: BAT2
   Evidence: PMID 8798704
   KEGG R02199; MetaNetX MNXR96228

49. 3-methyl-2-oxopentanoate decarboxylase (r_0064), EC 4.1.1.-, 4.1.1.1, 4.1.1.43, 4.1.1.74
   (S)-3-methyl-2-oxopentanoate + H+ -> 2-methylbutanal + CO2  (cytoplasm)
   Genes: THI3 or PDC6 or PDC1 or PDC5
   Evidence: PMID 12902239
   KEGG R03894; MetaNetX MNXR94925

50. aldehyde dehydrogenase (2-methylbutanol, NAD) (r_0166), EC 1.1.1.-, 1.1.1.1, 1.1.1.284
   2-methylbutanal + H+ + NADH -> 2-methylbutanol + NAD  (cytoplasm)
   Genes: ADH5 or SFA1 or ADH1
   Evidence: PMID 12702265
   MetaNetX MNXR95716

51. aldehyde dehydrogenase (2-methylbutanol, NADP) (r_0168), EC 1.1.1.-, 1.1.1.2
   2-methylbutanal + H+ + NADPH -> 2-methylbutanol + NADP(+)  (cytoplasm)
   Genes: ADH7 or YPR1 or ADH6
   Evidence: PMID 12210903, 12423374
   MetaNetX MNXR95717

52. prephenate dehydrogenase (NADP) (r_0939), EC 1.3.1.13
   NADP(+) + prephenate -> 3-(4-hydroxyphenyl)pyruvate + CO2 + NADPH  (cytoplasm)
   Genes: TYR1
   Evidence: PMID 2697638
   KEGG R01730; MetaNetX MNXR103122

53. tyrosine transaminase (r_1063), EC 2.6.1.39, 2.6.1.57
   3-(4-hydroxyphenyl)pyruvate + L-glutamate <-> 2-oxoglutarate + L-tyrosine  (cytoplasm)
   Genes: ARO8
   Evidence: PMID 9491082, 9491083
   KEGG R00734; MetaNetX MNXR105000

54. L-erythro-4-hydroxyglutamate:2-oxoglutarate aminotransferase (r_0681), EC 2.6.1.1
   2-oxoglutarate + erythro-4-hydroxy-L-glutamic acid -> 4-hydroxy-2-oxoglutarate + L-glutamate  (cytoplasm)
   Genes: AAT2
   MetaNetX MNXR97908

55. leucine transaminase (r_0699), EC 2.6.1.42
   2-oxoglutarate + L-leucine <-> 4-methyl-2-oxopentanoate + L-glutamate  (cytoplasm)
   Genes: BAT2
   Evidence: PMID 9748245
   KEGG R01090; MetaNetX MNXR96229

56. 4-methyl-2-oxopentanoate decarboxylase (r_0072), EC 4.1.1.-
   4-methyl-2-oxopentanoate + H+ -> 3-methylbutanal + CO2  (cytoplasm)
   Genes: THI3
   Evidence: PMID 12902239
   MetaNetX MNXR95033

57. aldehyde dehydrogenase (isoamyl alcohol, NAD) (r_0179), EC 1.1.1.-, 1.1.1.1, 1.1.1.284
   3-methylbutanal + H+ + NADH -> isoamylol + NAD  (cytoplasm)
   Genes: ADH5 or SFA1 or ADH1
   Evidence: PMID 12702265
   KEGG R05685; MetaNetX MNXR95720

58. aldehyde dehydrogenase (isoamyl alcohol, NADP) (r_0181), EC 1.1.1.2
   3-methylbutanal + H+ + NADPH -> isoamylol + NADP(+)  (cytoplasm)
   Genes: ADH7 or ADH6
   Evidence: PMID 11742541, 12423374
   KEGG R05686; MetaNetX MNXR95721

59. phenylalanine transaminase (r_0851), EC 2.6.1.39, 2.6.1.57
   2-oxoglutarate + L-phenylalanine <-> keto-phenylpyruvate + L-glutamate  (cytoplasm)
   Genes: ARO8
   Evidence: PMID 9491082, 9491083
   KEGG R00694; MetaNetX MNXR102631

60. phenylalanine transaminase (r_2117), EC 2.6.1.57, 2.6.1.7
   L-phenylalanine + pyruvate <-> keto-phenylpyruvate + L-alanine  (cytoplasm)
   Genes: ARO9
   Evidence: PMID 9491082, 9491083
   KEGG R00694; MetaNetX MNXR102631

61. tryptophan transaminase (r_2118), EC 2.6.1.57, 2.6.1.7
   keto-phenylpyruvate + L-tryptophan -> indole-3-pyruvate + L-phenylalanine  (cytoplasm)
   Genes: ARO9
   Evidence: PMID 9491082, 9491083
   KEGG R00684; MetaNetX MNXR104947

62. indole-3-pyruvate decarboxylase (r_0567), EC 4.1.1.-, 4.1.1.1, 4.1.1.43, 4.1.1.74
   H+ + indole-3-pyruvate -> CO2 + indol-3-ylacetaldehyde  (cytoplasm)
   Genes: PDC6 or PDC1 or PDC5
   Evidence: PMID 12902239
   KEGG R01974; MetaNetX MNXR100837

63. aldehyde dehydrogenase (tryptophol, NAD) (r_0186), EC 1.1.1.-, 1.1.1.1, 1.1.1.284
   H+ + indol-3-ylacetaldehyde + NADH -> NAD + tryptophol  (cytoplasm)
   Genes: ADH5 or SFA1 or ADH1
   Evidence: PMID 12702265
   KEGG R02679; MetaNetX MNXR95724

64. alanine glyoxylate aminotransferase (r_0156), EC 2.6.1.44
   glyoxylate + L-alanine -> L-glycine + pyruvate  (cytoplasm)
   Genes: AGX1
   KEGG R00369; MetaNetX MNXR95618

65. glycine hydroxymethyltransferase (r_0502), EC 2.1.2.1
   L-serine + THF <-> 5,10-methylenetetrahydrofolate + H2O + L-glycine  (cytoplasm)
   Genes: SHM2
   Evidence: PMID 8852837
   KEGG R00945; MetaNetX MNXR100142

66. phosphoribosylglycinamidine synthetase (r_0914), EC 6.3.3.1, 6.3.4.13
   5-phosphoribosylamine + ATP + L-glycine -> 5-phospho-ribosyl-glycineamide + ADP + H+ + phosphate  (cytoplasm)
   Genes: ADE57
   KEGG R04144; MetaNetX MNXR103139

67. glycinamide ribotide transformylase (r_0499), EC 2.1.2.2
   10-formyl-THF + 5-phospho-ribosyl-glycineamide -> 5'-phosphoribosyl-N-formylglycineamide + H+ + THF  (cytoplasm)
   Genes: ADE8
   KEGG R04325; MetaNetX MNXR99623

68. 5'-phosphoribosylformyl glycinamidine synthetase (r_0079), EC 6.3.5.3
   5'-phosphoribosyl-N-formylglycineamide + ATP + H2O + L-glutamine -> 5'-phosphoribosyl-N-formylglycineamidine + ADP + H+ + L-glutamate + phosphate  (cytoplasm)
   Genes: ADE6
   KEGG R04463; MetaNetX MNXR108904

69. phopshoribosylaminoimidazole synthetase (r_0855), EC 6.3.3.1, 6.3.4.13
   5'-phosphoribosyl-N-formylglycineamidine + ATP -> 5'-phosphoribosyl-5-aminoimidazole + ADP + 2 H+ + phosphate  (cytoplasm)
   Genes: ADE57
   KEGG R04208; MetaNetX MNXR108734

70. phosphoribosylaminoimidazole-carboxylase (r_0911), EC 4.1.1.21
   5'-phosphoribosyl-5-aminoimidazole + ATP + CO2 + H2O -> ADP + H+ + phosphate + phosphoribosyl-carboxy-aminoimidazole  (cytoplasm)
   Genes: ADE2
   KEGG R04209; MetaNetX MNXR108735

71. phosphoribosyl amino imidazolesuccinocarbozamide synthetase (r_0908), EC 6.3.2.6
   ATP + L-aspartate + phosphoribosyl-carboxy-aminoimidazole -> 5'-phosphoribosyl-4-(N-succinocarboxamide)-5-aminoimidazole + ADP + H+ + phosphate  (cytoplasm)
   Genes: ADE1
   KEGG R04591; MetaNetX MNXR108987

72. adenylosuccinate lyase (AICAR) (r_0151), EC 4.3.2.2
   5'-phosphoribosyl-4-(N-succinocarboxamide)-5-aminoimidazole -> AICAR + fumarate  (cytoplasm)
   Genes: ADE13
   KEGG R04559; MetaNetX MNXR108966

73. phosphoribosylaminoimidazolecarboxamide formyltransferase (r_0912), EC 2.1.2.3, 3.5.4.10
   10-formyl-THF + AICAR <-> phosphoribosyl-formamido-carboxamide + THF  (cytoplasm)
   Genes: ADE16 or ADE17
   KEGG R04560; MetaNetX MNXR95639

74. inosine monophosphate cyclohydrolase (r_0570), EC 2.1.2.3, 3.5.4.10
   phosphoribosyl-formamido-carboxamide <-> H2O + IMP  (cytoplasm)
   Genes: ADE16 or ADE17
   KEGG R01127; MetaNetX MNXR100783

75. IMP dehydrogenase (r_0565), EC 1.1.1.205
   H2O + IMP + NAD -> H+ + NADH + xanthosine-5-phosphate  (cytoplasm)
   Genes: IMD2 or IMD3 or IMD4
   Evidence: PMID 11003640
   KEGG R01130; MetaNetX MNXR100830

76. adenylosuccinate lyase (r_0152), EC 4.3.2.2
   adenylo-succinate <-> AMP + fumarate  (cytoplasm)
   Genes: ADE13
   KEGG R01083; MetaNetX MNXR95493

77. argininosuccinate lyase (r_0207), EC 4.3.2.1
   (N(omega)-L-arginino)succinic acid <-> fumarate + L-arginine  (cytoplasm)
   Genes: ARG4
   KEGG R01086; MetaNetX MNXR95948

78. fumarase, cytoplasmic (r_0452), EC 4.2.1.2
   fumarate + H2O <-> (S)-malate  (cytoplasm)
   Genes: FUM1
   Evidence: PMID 11585823, 20231875
   KEGG R01082; MetaNetX MNXR99705

79. malate dehydrogenase, cytoplasmic (r_0714), EC 1.1.1.37
   (S)-malate + NAD <-> H+ + NADH + oxaloacetate  (cytoplasm)
   Genes: MDH2
   Evidence: PMID 11914276
   KEGG R00342; MetaNetX MNXR101439

80. phosphoenolpyruvate carboxykinase (r_0884), EC 4.1.1.49
   ATP + oxaloacetate -> ADP + CO2 + phosphoenolpyruvate  (cytoplasm)
   Genes: PCK1
   KEGG R00341; MetaNetX MNXR103099

81. 3-phosphoshikimate 1-carboxyvinyltransferase (r_0065), EC 1.1.1.25, 2.5.1.19, 2.7.1.71, 4.2.1.10, 4.2.3.4
   3-phosphoshikimic acid + phosphoenolpyruvate -> 5-O-(1-carboxyvinyl)-3-phosphoshikimic acid + phosphate  (cytoplasm)
   Genes: ARO1
   Evidence: PMID 6355828
   KEGG R03460; MetaNetX MNXR103226

82. chorismate synthase (r_0279), EC 4.2.3.5
   5-O-(1-carboxyvinyl)-3-phosphoshikimic acid -> chorismate + phosphate  (cytoplasm)
   Genes: ARO2
   Evidence: PMID 8971708
   KEGG R01714; MetaNetX MNXR96709

83. anthranilate synthase (r_0203), EC 4.1.3.27
   chorismate + L-glutamine -> anthranilate + H+ + L-glutamate + pyruvate  (cytoplasm)
   Genes: TRP2 and TRP3
   Evidence: PMID 8001582
   KEGG R00986; MetaNetX MNXR95843

84. saccharopine dehydrogenase (NADP, L-glutamate forming) (r_0989), EC 1.5.1.10
   H+ + L-allysine + L-glutamate + NADPH -> H2O + L-saccharopine + NADP(+)  (cytoplasm)
   Genes: LYS9
   Evidence: PMID 3123231
   KEGG R02315; MetaNetX MNXR104236

85. saccharopine dehydrogenase (NAD, L-lysine forming) (r_0988), EC 1.5.1.7
   H2O + L-saccharopine + NAD -> 2-oxoglutarate + H+ + L-lysine + NADH  (cytoplasm)
   Genes: LYS1
   Evidence: PMID 3928261
   KEGG R00715; MetaNetX MNXR104237

86. ornithine transaminase (r_0819), EC 2.6.1.13
   2-oxoglutarate + ornithine -> L-glutamate + L-glutamic 5-semialdehyde  (cytoplasm)
   Genes: CAR2
   MetaNetX MNXR102220

87. valine transaminase (r_1087), EC 2.6.1.42
   2-oxoglutarate + L-valine <-> 3-methyl-2-oxobutanoate + L-glutamate  (cytoplasm)
   Genes: BAT2
   Evidence: PMID 9748245
   KEGG R01214; MetaNetX MNXR96230

88. 3-methyl-2-oxobutanoate decarboxylase (r_0062), EC 4.1.1.-, 4.1.1.1, 4.1.1.43, 4.1.1.74
   3-methyl-2-oxobutanoate + H+ -> CO2 + isobutyraldehyde  (cytoplasm)
   Genes: PDC6 or PDC1 or PDC5
   Evidence: PMID 12902239
   MetaNetX MNXR94922

89. aldehyde dehydrogenase (isobutyl alcohol, NAD) (r_0182), EC 1.1.1.-, 1.1.1.1, 1.1.1.284
   H+ + isobutyraldehyde + NADH -> isobutanol + NAD  (cytoplasm)
   Genes: ADH5 or SFA1 or ADH1
   Evidence: PMID 12702265
   MetaNetX MNXR95718

90. aldehyde dehydrogenase (isobutyl alcohol, NADP) (r_0184), EC 1.1.1.2
   H+ + isobutyraldehyde + NADPH -> isobutanol + NADP(+)  (cytoplasm)
   Genes: ADH7 or ADH6
   Evidence: PMID 11742541, 12423374
   MetaNetX MNXR95719

91. tryptophan transaminase (r_1056), EC 2.6.1.39, 2.6.1.57
   2-oxoglutarate + L-tryptophan -> indole-3-pyruvate + L-glutamate  (cytoplasm)
   Genes: ARO8
   Evidence: PMID 9491082, 9491083
   KEGG R00684; MetaNetX MNXR104947

92. pyruvate decarboxylase (r_0959), EC 4.1.1.-, 4.1.1.1, 4.1.1.43, 4.1.1.74
   H+ + pyruvate -> acetaldehyde + CO2  (cytoplasm)
   Genes: PDC6 or PDC1 or PDC5
   KEGG R00224; MetaNetX MNXR103379

93. acetaldehyde condensation (r_0095), EC 4.1.1.-, 4.1.1.1, 4.1.1.43, 4.1.1.74
   2 acetaldehyde -> (R)-acetoin  (cytoplasm)
   Genes: PDC6 or PDC1 or PDC5
   Evidence: PMID 12902239
   MetaNetX MNXR95211

94. pyruvate decarboxylase (acetoin-forming) (r_0960), EC 4.1.1.-, 4.1.1.1, 4.1.1.43, 4.1.1.74
   acetaldehyde + H+ + pyruvate -> (R)-acetoin + CO2  (cytoplasm)
   Genes: PDC6 or PDC1 or PDC5
   Evidence: PMID 12902239
   MetaNetX MNXR103380

95. alcohol dehydrogenase, (acetaldehyde to ethanol) (r_2115), EC 1.1.1.1
   acetaldehyde + H+ + NADH -> ethanol + NAD  (cytoplasm)
   Genes: ADH5 or ADH1
   Evidence: PMID 12499363
   KEGG R00754; MetaNetX MNXR95725

96. alcohol dehydrogenase (ethanol to acetaldehyde) (r_0163), EC 1.1.1.1
   ethanol + NAD -> acetaldehyde + H+ + NADH  (cytoplasm)
   Genes: ADH2
   Evidence: PMID 12702265
   KEGG R00754; MetaNetX MNXR95725

97. acetaldehyde dehydrogenase (r_2116), EC 1.2.1.3
   acetaldehyde + H2O + NAD -> acetate + H+ + NADH  (cytoplasm)
   Genes: HFD1 or ALD2 or ALD5 or ALD4
   KEGG R00711; MetaNetX MNXR95750

98. tyrosine transaminase (r_2119), EC 2.6.1.57, 2.6.1.7
   3-(4-hydroxyphenyl)pyruvate + L-alanine <-> L-tyrosine + pyruvate  (cytoplasm)
   Genes: ARO9
   Evidence: PMID 9491082, 9491083
   KEGG R00734; MetaNetX MNXR105000

99. chorismate mutase (r_0278), EC 5.4.99.5
   chorismate -> prephenate  (cytoplasm)
   Genes: ARO7
   Evidence: PMID 3027508
   KEGG R01715; MetaNetX MNXR96708

100. prephenate dehydratase (r_0938), EC 4.2.1.51
   H+ + prephenate -> CO2 + H2O + keto-phenylpyruvate  (cytoplasm)
   Genes: PHA2
   Evidence: PMID 7502583
   KEGG R01373; MetaNetX MNXR103123

101. enolase (r_0366), EC 4.2.1.11
   2-phospho-D-glyceric acid <-> H2O + phosphoenolpyruvate  (cytoplasm)
   Genes: ERR2 or ENO1 or ENO2 or ERR3 or ERR1
   Evidence: PMID 7520111
   KEGG R00658; MetaNetX MNXR97932

102. pyruvate kinase (r_0962), EC 2.7.1.40
   ADP + H+ + phosphoenolpyruvate -> ATP + pyruvate  (cytoplasm)
   Genes: CDC19 or PYK2
   Evidence: PMID 6185493
   KEGG R00200; MetaNetX MNXR103371

103. arginase (r_0206), EC 3.5.3.1
   H2O + L-arginine -> ornithine + urea  (cytoplasm)
   Genes: CAR1
   MetaNetX MNXR95945

104. ornithine carbamoyltransferase (r_0816), EC 2.1.3.3
   carbamoyl phosphate + ornithine -> H+ + L-citrulline + phosphate  (cytoplasm)
   Genes: ARG3
   MetaNetX MNXR102137

105. argininosuccinate synthase (r_0208), EC 6.3.4.5
   ATP + L-aspartate + L-citrulline <-> (N(omega)-L-arginino)succinic acid + AMP + diphosphate + H+  (cytoplasm)
   Genes: ARG1
   Evidence: PMID 35347
   KEGG R01954; MetaNetX MNXR95949

106. ornithine decarboxylase (r_0817), EC 4.1.1.17
   H+ + ornithine -> CO2 + putrescine  (cytoplasm)
   Genes: SPE1
   MetaNetX MNXR102209

107. histidinol-phosphatase (r_0537), EC 3.1.3.15
   H2O + L-histidinol phosphate -> L-histidinol + phosphate  (cytoplasm)
   Genes: HIS2
   KEGG R03013; MetaNetX MNXR100642

108. histidinol dehydrogenase (r_0536), EC 1.1.1.23, 3.5.4.19, 3.6.1.31
   H2O + L-histidinol + 2 NAD -> 3 H+ + L-histidine + 2 NADH  (cytoplasm)
   Genes: HIS4
   KEGG R01158; MetaNetX MNXR100587

109. L-aminoadipate-semialdehyde dehydrogenase (NADPH) (r_0678), EC 1.2.1.31, 1.2.1.95, 2.7.8.7
   ATP + H+ + L-2-aminoadipate + NADPH -> AMP + diphosphate + L-allysine + NADP(+)  (cytoplasm)
   Genes: LYS2 and LYS5
   Evidence: PMID 3928261
   MetaNetX MNXR95156

110. shikimate kinase (r_0997), EC 1.1.1.25, 2.5.1.19, 2.7.1.71, 4.2.1.10, 4.2.3.4
   ATP + shikimate -> 3-phosphoshikimic acid + ADP + H+  (cytoplasm)
   Genes: ARO1
   Evidence: PMID 6355828
   KEGG R02412; MetaNetX MNXR104379

111. transaldolase (r_1048), EC 2.2.1.2
   glyceraldehyde 3-phosphate + sedoheptulose 7-phosphate <-> D-erythrose 4-phosphate + D-fructose 6-phosphate  (cytoplasm)
   Genes: NQM1 or TAL1
   Evidence: PMID 8300619
   MetaNetX MNXR124173

112. transketolase 2 (r_1050), EC 2.2.1.1
   D-erythrose 4-phosphate + D-xylulose 5-phosphate <-> D-fructose 6-phosphate + glyceraldehyde 3-phosphate  (cytoplasm)
   Genes: TKL2 or TKL1
   MetaNetX MNXR124172

113. glucose-6-phosphate isomerase (r_0467), EC 5.3.1.9
   D-glucose 6-phosphate <-> D-fructose 6-phosphate  (cytoplasm)
   Genes: PGI1
   Evidence: PMID 8435847
   KEGG R00771; MetaNetX MNXR106678

114. mannose-6-phosphate isomerase (r_0723), EC 5.3.1.8
   D-mannose 6-phosphate <-> D-fructose 6-phosphate  (cytoplasm)
   Genes: PMI40
   KEGG R00772; MetaNetX MNXR106679

115. phosphofructokinase (r_0886), EC 2.7.1.11
   ATP + D-fructose 6-phosphate -> ADP + D-fructose 1,6-bisphosphate + H+  (cytoplasm)
   Genes: PFK2 or (PFK1 and PFK2)
   Evidence: PMID 3007939
   KEGG R00756; MetaNetX MNXR106666

116. fructose-bisphosphatase (r_0449), EC 3.1.3.11
   D-fructose 1,6-bisphosphate + H2O -> D-fructose 6-phosphate + phosphate  (cytoplasm)
   Genes: FBP1
   KEGG R00762; MetaNetX MNXR106670

117. glyceraldehyde-3-phosphate dehydrogenase (r_0486), EC 1.2.1.12
   glyceraldehyde 3-phosphate + NAD + phosphate <-> 1,3-bisphospho-D-glycerate + H+ + NADH  (cytoplasm)
   Genes: TDH3 or TDH1 or TDH2
   Evidence: PMID 3905788
   MetaNetX MNXR100040

118. diphosphoglyceromutase (r_0356), EC 5.4.2.11
   1,3-bisphospho-D-glycerate <-> 2,3-bisphospho-D-glyceric acid + H+  (cytoplasm)
   Genes: GPM1
   Evidence: PMID 6313356
   KEGG R01662; MetaNetX MNXR107112

119. phosphoglycerate kinase (r_0892), EC 2.7.2.3
   1,3-bisphospho-D-glycerate + ADP <-> 3-phosphonato-D-glycerate(3-) + ATP  (cytoplasm)
   Genes: PGK1
   Evidence: PMID 6347186
   KEGG R01512; MetaNetX MNXR102538

120. phosphoglycerate mutase (r_0893), EC 5.4.2.11
   3-phosphonato-D-glycerate(3-) <-> 2-phospho-D-glyceric acid  (cytoplasm)
   Genes: YOR283W or GPM1
   Evidence: PMID 3033435
   KEGG R01518; MetaNetX MNXR102547

121. transketolase 1 (r_1049), EC 2.2.1.1
   D-xylulose 5-phosphate + ribose-5-phosphate <-> glyceraldehyde 3-phosphate + sedoheptulose 7-phosphate  (cytoplasm)
   Genes: TKL2 or TKL1
   Evidence: PMID 8268320
   MetaNetX MNXR104868

122. triose-phosphate isomerase (r_1054), EC 5.3.1.1
   dihydroxyacetone phosphate <-> glyceraldehyde 3-phosphate  (cytoplasm)
   Genes: TPI1
   Evidence: PMID 6759603
   MetaNetX MNXR104918

123. phosphofructokinase (s7p) (r_0887), EC 2.7.1.11
   ATP + sedoheptulose 7-phosphate -> ADP + H+ + sedoheptulose 1,7-bisphosphate  (cytoplasm)
   Genes: PFK2 or (PFK1 and PFK2)
   KEGG R01843; MetaNetX MNXR102510

124. sedoheptulose bisphosphatase (r_2126), EC 3.1.3.37
   sedoheptulose 1,7-bisphosphate -> phosphate + sedoheptulose 7-phosphate  (cytoplasm)
   Genes: SHB17
   Evidence: PMID 21663798, 22672422
   KEGG R01845; MetaNetX MNXR104279

125. ATP phosphoribosyltransferase (r_0225), EC 2.4.2.17
   ATP + PRPP -> 5-phosphoribosyl-ATP + diphosphate  (cytoplasm)
   Genes: HIS1
   KEGG R01071; MetaNetX MNXR96132

126. phosphoribosyl-ATP pyrophosphatase (r_0910), EC 1.1.1.23, 3.5.4.19, 3.6.1.31
   5-phosphoribosyl-ATP + H2O -> 1-(5-phosphoribosyl)-5'-AMP + diphosphate + H+  (cytoplasm)
   Genes: HIS4
   KEGG R04035; MetaNetX MNXR103155

127. phosphoribosyl-AMP cyclohydrolase (r_0909), EC 1.1.1.23, 3.5.4.19, 3.6.1.31
   1-(5-phosphoribosyl)-5'-AMP + H2O -> 1-(5-phospho-D-ribosyl)-5-[(5-phospho-D-ribosylamino)methylideneamino]imidazole-4-carboxamide  (cytoplasm)
   Genes: HIS4
   Evidence: PMID 7049842
   KEGG R04037; MetaNetX MNXR103154

128. 1-(5-phosphoribosyl)-5-[(5-phosphoribosylamino)methylideneamino)imidazole-4-carboxamide isomerase (r_0007), EC 5.3.1.16
   1-(5-phospho-D-ribosyl)-5-[(5-phospho-D-ribosylamino)methylideneamino]imidazole-4-carboxamide -> 5-[(5-phospho-1-deoxy-D-ribulos-1-ylamino)methylideneamino]-1-(5-phospho-D-ribosyl)imidazole-4-carboxamide  (cytoplasm)
   Genes: HIS6
   KEGG R04640; MetaNetX MNXR103169

129. Imidazole-glycerol-3-phosphate synthase (r_0563), EC 2.4.2.-, 4.1.3.-
   5-[(5-phospho-1-deoxy-D-ribulos-1-ylamino)methylideneamino]-1-(5-phospho-D-ribosyl)imidazole-4-carboxamide + L-glutamine -> AICAR + D-erythro-1-(imidazol-4-yl)glycerol 3-phosphate + H+ + L-glutamate  (cytoplasm)
   Genes: HIS7
   KEGG R04558; MetaNetX MNXR100811

130. imidazoleglycerol-phosphate dehydratase (r_0564), EC 4.2.1.19
   D-erythro-1-(imidazol-4-yl)glycerol 3-phosphate -> 3-(imidazol-4-yl)-2-oxopropyl dihydrogen phosphate + H2O  (cytoplasm)
   Genes: HIS3
   KEGG R03457; MetaNetX MNXR100813

131. guanine phosphoribosyltransferase (r_0527), EC 2.4.2.8
   guanine + PRPP -> diphosphate + GMP  (cytoplasm)
   Genes: HPT1
   KEGG R01229; MetaNetX MNXR100409

132. hypoxanthine phosphoribosyltransferase (Hypoxanthine) (r_0562), EC 2.4.2.8
   hypoxanthine + PRPP -> diphosphate + IMP  (cytoplasm)
   Genes: HPT1
   KEGG R01132; MetaNetX MNXR100752

133. phosphoribosylpyrophosphate amidotransferase (r_0915), EC 2.4.2.14
   H2O + L-glutamine + PRPP -> 5-phosphoribosylamine + diphosphate + L-glutamate  (cytoplasm)
   Genes: ADE4
   KEGG R01072; MetaNetX MNXR100287

134. ribulose 5-phosphate 3-epimerase (r_0984), EC 5.1.3.1
   D-ribulose 5-phosphate <-> D-xylulose 5-phosphate  (cytoplasm)
   Genes: RPE1
   Evidence: PMID 9032985
   KEGG R01529; MetaNetX MNXR104083

135. isopentenyl-diphosphate D-isomerase (r_0667), EC 5.3.3.2
   isopentenyl diphosphate <-> prenyl diphosphate(3-)  (cytoplasm)
   Genes: IDI1
   KEGG R01123; MetaNetX MNXR100796

136. mevalonate kinase (ctp) (r_0736), EC 2.7.1.36
   (R)-mevalonate + CTP -> (R)-5-phosphomevalonic acid + CDP + H+  (cytoplasm)
   Genes: ERG12
   MetaNetX MNXR101496

137. nucleoside diphosphate kinase (r_0795), EC 2.7.4.6
   ATP + CDP -> ADP + CTP  (cytoplasm)
   Genes: YNK1
   KEGG R00570; MetaNetX MNXR101936

138. mevalonate kinase (gtp) (r_0737), EC 2.7.1.36
   (R)-mevalonate + GTP -> (R)-5-phosphomevalonic acid + GDP + H+  (cytoplasm)
   Genes: ERG12
   MetaNetX MNXR101497

139. mevalonate kinase (UTP) (r_0738), EC 2.7.1.36
   (R)-mevalonate + UTP -> (R)-5-phosphomevalonic acid + H+ + UDP  (cytoplasm)
   Genes: ERG12
   MetaNetX MNXR101498

140. acetyl-CoA carboxylase, reaction (r_0109), EC 6.3.4.14
   acetyl-CoA + ATP + bicarbonate -> ADP + H+ + malonyl-CoA + phosphate  (cytoplasm)
   Genes: BPL1 and ACC1
   KEGG R00742; MetaNetX MNXR95219

141. malate synthase (r_0716), EC 2.3.3.9
   acetyl-CoA + glyoxylate + H2O -> (S)-malate + CoA + H+  (cytoplasm)
   Genes: DAL7 or MLS1
   KEGG R00472; MetaNetX MNXR101347

142. 2-deoxy-D-arabino-heptulosonate 7-phosphate synthetase (r_0020), EC 2.5.1.54
   D-erythrose 4-phosphate + H2O + phosphoenolpyruvate -> 7-phospho-2-dehydro-3-deoxy-D-arabino-heptonic acid + phosphate  (mitochondrion)
   Genes: ARO3 or ARO4
   KEGG R01826; MetaNetX MNXR97218

143. 2-hexaprenyl-6-methoxyphenol monooxygenase (r_0022), EC 1.14.13.-, 2.1.1.114, 2.1.1.201, 2.1.1.64, 2.7.-.-
   2-hexaprenyl-6-methoxyphenol + oxygen -> 2-hexaprenyl-6-methoxy-1,4-benzoquinone + H2O  (mitochondrion)
   Genes: COQ4 and COQ8 and COQ6 and COQ9 and COQ5 and COQ3 and CAT5
   Evidence: PMID 15792955
   KEGG R04982; MetaNetX MNXR109268

144. 2-hexaprenyl-6-methoxy-1,4-benzoquinone methyltransferase (r_0021), EC 1.14.13.-, 2.1.1.114, 2.1.1.201, 2.1.1.64, 2.7.-.-
   2-hexaprenyl-6-methoxy-1,4-benzoquinone + S-adenosyl-L-methionine -> 2-hexaprenyl-6-methoxy-3-methyl-1,4-benzoquinone + H+ + S-adenosyl-L-homocysteine  (mitochondrion)
   Genes: COQ4 and COQ8 and COQ6 and COQ9 and COQ5 and COQ3 and CAT5
   Evidence: PMID 15792955
   KEGG R04983; MetaNetX MNXR109269

145. quinone oxidoreductase (r_0963), EC 1.14.13.-, 2.1.1.114, 2.1.1.201, 2.1.1.64, 2.7.-.-
   2-hexaprenyl-6-methoxy-3-methyl-1,4-benzoquinone + H+ + NADH + oxygen -> 2-hexaprenyl-5-hydroxy-6-methoxy-3-methyl-1,4-benzoquinone + H2O + NAD  (mitochondrion)
   Genes: COQ4 and COQ8 and COQ6 and COQ9 and COQ5 and COQ3 and CAT5

146. hexaprenyldihydroxybenzoate methyltransferase (r_0532), EC 1.14.13.-, 2.1.1.114, 2.1.1.201, 2.1.1.64, 2.7.-.-
   2-hexaprenyl-5-hydroxy-6-methoxy-3-methyl-1,4-benzoquinone + H+ + S-adenosyl-L-methionine -> S-adenosyl-L-homocysteine + ubiquinol-6  (mitochondrion)
   Genes: COQ4 and COQ8 and COQ6 and COQ9 and COQ5 and COQ3 and CAT5

147. 2-oxo-4-methyl-3-carboxypentanoate decarboxylation (r_0030), EC 2.6.1.42
   (2S)-2-isopropyl-3-oxosuccinate + H+ -> 4-methyl-2-oxopentanoate + CO2  (mitochondrion)
   Genes: BAT1
   KEGG R01652; MetaNetX MNXR102180

148. leucine transaminase (r_0700), EC 2.6.1.42
   2-oxoglutarate + L-leucine <-> 4-methyl-2-oxopentanoate + L-glutamate  (mitochondrion)
   Genes: BAT1
   Evidence: PMID 8798704
   KEGG R01090; MetaNetX MNXR96229

149. acteylornithine transaminase (r_0118), EC 2.6.1.11
   2-acetamido-5-oxopentanoate + L-glutamate -> 2-oxoglutarate + N(2)-acetyl-L-ornithine  (mitochondrion)
   Genes: ARG8
   KEGG R02283; MetaNetX MNXR95388

150. isoleucine transaminase (r_0664), EC 2.6.1.42
   2-oxoglutarate + L-isoleucine <-> (S)-3-methyl-2-oxopentanoate + L-glutamate  (mitochondrion)
   Genes: BAT1
   Evidence: PMID 8798704
   KEGG R02199; MetaNetX MNXR96228

151. aspartate transaminase (r_0217), EC 2.6.1.1
   L-glutamate + oxaloacetate -> 2-oxoglutarate + L-aspartate  (mitochondrion)
   Genes: AAT1
   Evidence: PMID 1482685
   KEGG R00355; MetaNetX MNXR96079

152. L-erythro-4-hydroxyglutamate:2-oxoglutarate aminotransferase (r_0682), EC 2.6.1.1
   2-oxoglutarate + erythro-4-hydroxy-L-glutamic acid -> 4-hydroxy-2-oxoglutarate + L-glutamate  (mitochondrion)
   Genes: AAT1
   MetaNetX MNXR97908

153. glutamyl-tRNA synthetase (r_0480), EC 6.1.1.17
   ATP + L-glutamate + tRNA(Glu) -> AMP + diphosphate + Glu-tRNA(Glu)  (mitochondrion)
   Genes: MSE1
   Evidence: PMID 7607232
   KEGG R05578; MetaNetX MNXR100295

154. N-acteylglutamate synthase (r_0761), EC 2.3.1.1, 2.3.1.35
   acetyl-CoA + L-glutamate <-> CoA + H+ + N-acetyl-L-glutamate  (mitochondrion)
   Genes: ARG2 or ARG7
   KEGG R00259; MetaNetX MNXR95259

155. acetylglutamate kinase (r_0115), EC 1.2.1.38, 2.7.2.8
   ATP + N-acetyl-L-glutamate -> ADP + N-acetyl-L-gamma-glutamyl phosphate  (mitochondrion)
   Genes: ARG56
   KEGG R02649; MetaNetX MNXR95256

156. N-acetyl-g-glutamyl-phosphate reductase (r_0759), EC 1.2.1.38, 2.7.2.8
   H+ + N-acetyl-L-gamma-glutamyl phosphate + NADPH -> 2-acetamido-5-oxopentanoate + NADP(+) + phosphate  (mitochondrion)
   Genes: ARG56
   KEGG R03443; MetaNetX MNXR95530

157. aldehyde dehydrogenase (acetylaldehyde, NADP) (r_0175), EC 1.2.1.5
   acetaldehyde + H2O + NADP(+) -> acetate + 2 H+ + NADPH  (mitochondrion)
   Genes: ALD5 or ALD4
   Evidence: PMID 15256563
   KEGG R00711; MetaNetX MNXR95750

158. acetyl-CoA synthetase (r_0113), EC 6.2.1.1
   acetate + ATP + CoA -> acetyl-CoA + AMP + diphosphate  (mitochondrion)
   Genes: ACS1
   KEGG R00235; MetaNetX MNXR95413

159. 2-isopropylmalate synthase (r_0025), EC 2.3.3.13
   3-methyl-2-oxobutanoate + acetyl-CoA + H2O -> 2-isopropylmalate + CoA + H+  (mitochondrion)
   Genes: LEU4
   Evidence: PMID 6090272
   KEGG R01213; MetaNetX MNXR100879